One subsystem of AGORA2 Enterococcus faecium TX0133a04, a genome-scale metabolic model of Enterococcus faecium TX0133a04, version 2.01: 102 reactions and 7 genes.

- 2-methylpropionyl-ACP,isobutyryl-ACP + H+ + Malonyl-[acyl-carrier protein] -> 4-methyl-3-oxo-pentanoyl-ACP + acyl carrier protein + CO2 in the cytosol. 2-methylpropionyl-ACPmalonyl-[acyl-carrier-protein] C-acyltransferase (decarboxylating) (EC 2.3.1.41), encoded by HMPREF9525_RS08560 and HMPREF9525_RS08580.
- 4-methyl-3-oxo-pentanoyl-ACP + H+ + NADPH <-> 4-methyl-3-hydroxy-pentanoyl-ACP + NADP+ in the cytosol. 4-methyl-3-oxo-pentanoyl-ACPNADP+ oxidoreductase (EC 1.1.1.100), encoded by HMPREF9525_RS06730 or HMPREF9525_RS08565.
- 3-methylbutanoyl-ACP,isovaleryl-ACP + H+ + Malonyl-[acyl-carrier protein] -> 5-methyl-3-oxo-hexanoyl-ACP + acyl carrier protein + CO2 in the cytosol. 3-methylbutanoyl-ACPmalonyl-[acyl-carrier-protein] C-acyltransferase (decarboxylating) (EC 2.3.1.41), encoded by HMPREF9525_RS08580 and HMPREF9525_RS08560.
- 5-methyl-3-oxo-hexanoyl-ACP + H+ + NADPH <-> 5-methyl-3-hydroxy-hexanoyl-ACP + NADP+ in the cytosol. 5-methyl-3-oxo-hexanoyl-ACPNADP+ oxidoreductase (EC 1.1.1.100), encoded by HMPREF9525_RS08565 or HMPREF9525_RS06730.
- 5-methyl-3-hydroxy-hexanoyl-ACP -> 5-methyl-trans-hex-2-enoyl-ACP + H2O in the cytosol. 5-methyl-3-hydroxy-hexanoyl-ACP hydro-lyase (EC 4.2.1.59), no gene assigned.
- 5-methyl-trans-hex-2-enoyl-ACP + H+ + NADH -> 5-methyl-hexanoyl-ACP + NAD+ in the cytosol. 5-methyl-trans-hex-2-enoyl-ACPNAD+ oxidoreductase (A-specific) (EC 1.3.1.9), encoded by HMPREF9525_RS11520.
- 5-methyl-hexanoyl-ACP + H+ + Malonyl-[acyl-carrier protein] -> 7-methyl-3-oxo-octanoyl-ACP + acyl carrier protein + CO2 in the cytosol. 5-methyl-hexanoyl-ACPmalonyl-[acyl-carrier-protein] C-acyltransferase (decarboxylating) (EC 2.3.1.41), encoded by HMPREF9525_RS08580 and HMPREF9525_RS08560.
- 7-methyl-3-oxo-octanoyl-ACP + H+ + NADPH <-> 7-methyl-3-hydroxy-octanoyl-ACP + NADP+ in the cytosol. 7-methyl-3-oxo-octanoyl-ACPNADP+ oxidoreductase (EC 1.1.1.100), encoded by HMPREF9525_RS08565 or HMPREF9525_RS06730.
- 7-methyl-3-hydroxy-octanoyl-ACP -> 7-methyl-trans-oct-2-enoyl-ACP + H2O in the cytosol. 7-methyl-3-hydroxy-octanoyl-ACP hydro-lyase (EC 4.2.1.59), no gene assigned.
- 7-methyl-trans-oct-2-enoyl-ACP + H+ + NADH -> 7-methyl-octanoyl-ACP + NAD+ in the cytosol. 7-methyl-trans-oct-2-enoyl-ACPNAD+ oxidoreductase (A-specific) (EC 1.3.1.9), encoded by HMPREF9525_RS11520.
- 7-methyl-octanoyl-ACP + H+ + Malonyl-[acyl-carrier protein] -> 9-methyl-3-oxo-decanoyl-ACP + acyl carrier protein + CO2 in the cytosol. 7-methyl-octanoyl-ACPmalonyl-[acyl-carrier-protein] C-acyltransferase (decarboxylating) (EC 2.3.1.41), encoded by HMPREF9525_RS08560 and HMPREF9525_RS08580.
- 9-methyl-3-oxo-decanoyl-ACP + H+ + NADPH <-> 9-methyl-3-hydroxy-decanoyl-ACP + NADP+ in the cytosol. 9-methyl-3-oxo-decanoyl-ACPNADP+ oxidoreductase (EC 1.1.1.100), encoded by HMPREF9525_RS08565 or HMPREF9525_RS06730.
- 9-methyl-3-hydroxy-decanoyl-ACP -> 9-methyl-trans-dec-2-enoyl-ACP + H2O in the cytosol. 9-methyl-3-hydroxy-decanoyl-ACP hydro-lyase (EC 4.2.1.59), no gene assigned.
- 9-methyl-trans-dec-2-enoyl-ACP + H+ + NADH -> 9-methyl-decanoyl-ACP + NAD+ in the cytosol. 9-methyl-trans-dec-2-enoyl-ACPNAD+ oxidoreductase (A-specific) (EC 1.3.1.9), encoded by HMPREF9525_RS11520.
- 9-methyl-decanoyl-ACP + H+ + Malonyl-[acyl-carrier protein] -> 11-methyl-3-oxo-dodecanoyl-ACP + acyl carrier protein + CO2 in the cytosol. 9-methyl-decanoyl-ACPmalonyl-[acyl-carrier-protein] C-acyltransferase (decarboxylating) (EC 2.3.1.41), encoded by HMPREF9525_RS08580 and HMPREF9525_RS08560.
- 11-methyl-3-oxo-dodecanoyl-ACP + H+ + NADPH <-> 11-methyl-3-hydroxy-dodecanoyl-ACP + NADP+ in the cytosol. 11-methyl-3-oxo-dodecanoyl-ACPNADP+ oxidoreductase (EC 1.1.1.100), encoded by HMPREF9525_RS08565 or HMPREF9525_RS06730.
- 11-methyl-3-hydroxy-dodecanoyl-ACP -> 11-methyl-trans-dodec-2-enoyl-ACP + H2O in the cytosol. 11-methyl-3-hydroxy-dodecanoyl-ACP hydro-lyase (EC 4.2.1.59), no gene assigned.
- 11-methyl-trans-dodec-2-enoyl-ACP + H+ + NADH -> 11-methyl-dodecanoyl-ACP + NAD+ in the cytosol. 11-methyl-trans-dodec-2-enoyl-ACPNAD+ oxidoreductase (A-specific) (EC 1.3.1.9), encoded by HMPREF9525_RS11520.
- 11-methyl-dodecanoyl-ACP + H+ + Malonyl-[acyl-carrier protein] -> 13-methyl-3-oxo-tetra-decanoyl-ACP + acyl carrier protein + CO2 in the cytosol. 11-methyl-dodecanoyl-ACPmalonyl-[acyl-carrier-protein] C-acyltransferase (decarboxylating) (EC 2.3.1.41), encoded by HMPREF9525_RS08580 and HMPREF9525_RS08560.
- 13-methyl-3-oxo-tetra-decanoyl-ACP + H+ + NADPH <-> 13-methyl-3-hydroxy-tetra-decanoyl-ACP + NADP+ in the cytosol. 13-methyl-3-oxo-tetra-decanoyl-ACPNADP+ oxidoreductase (EC 1.1.1.100), encoded by HMPREF9525_RS06730 or HMPREF9525_RS08565.
- 13-methyl-3-hydroxy-tetra-decanoyl-ACP -> 13-methyl-trans-tetra-dec-2-enoyl-ACP + H2O in the cytosol. 13-methyl-3-hydroxy-tetra-decanoyl-ACP hydro-lyase (EC 4.2.1.59), no gene assigned.
- 13-methyl-trans-tetra-dec-2-enoyl-ACP + H+ + NADH -> 13-methyl-tetra-decanoyl-ACP + NAD+ in the cytosol. 13-methyl-trans-tetra-dec-2-enoyl-ACPNAD+ oxidoreductase (A-specific) (EC 1.3.1.9), encoded by HMPREF9525_RS11520.
- 13-methyl-tetra-decanoyl-ACP + H+ + Malonyl-[acyl-carrier protein] -> 15-methyl-3-oxo-hexa-decanoyl-ACP + acyl carrier protein + CO2 in the cytosol. 13-methyl-tetra-decanoyl-ACPmalonyl-[acyl-carrier-protein] C-acyltransferase (decarboxylating) (EC 2.3.1.41), encoded by HMPREF9525_RS08560 and HMPREF9525_RS08580.
- 15-methyl-3-oxo-hexa-decanoyl-ACP + H+ + NADPH <-> 15-methyl-3-hydroxy-hexa-decanoyl-ACP + NADP+ in the cytosol. 15-methyl-3-oxo-hexa-decanoyl-ACPNADP+ oxidoreductase (EC 1.1.1.100), encoded by HMPREF9525_RS06730 or HMPREF9525_RS08565.
- 15-methyl-3-hydroxy-hexa-decanoyl-ACP -> 15-methyl-trans-hexa-dec-2-enoyl-ACP + H2O in the cytosol. 15-methyl-3-hydroxy-hexa-decanoyl-ACP hydro-lyase (EC 4.2.1.59), no gene assigned.
- 15-methyl-trans-hexa-dec-2-enoyl-ACP + H+ + NADH -> 15-methyl-hexa-decanoyl-ACP + NAD+ in the cytosol. 15-methyl-trans-hexa-dec-2-enoyl-ACPNAD+ oxidoreductase (A-specific) (EC 1.3.1.9), encoded by HMPREF9525_RS11520.
- 2-methylbutanoyl-ACP,2-methylbutyryl-ACP + H+ + Malonyl-[acyl-carrier protein] -> 4-methyl-3-oxo-hexanoyl-ACP + acyl carrier protein + CO2 in the cytosol. 4-methyl-3-oxo-hexanoyl-ACPmalonyl-[acyl-carrier-protein] C-acyltransferase (decarboxylating) (EC 2.3.1.41), encoded by HMPREF9525_RS08560 and HMPREF9525_RS08580.
- 4-methyl-3-oxo-hexanoyl-ACP + H+ + NADPH <-> 4-methyl-3-hydroxy-hexanoyl-ACP + NADP+ in the cytosol. 4-methyl-3-oxo-hexanoyl-ACPNADP+ oxidoreductase (EC 1.1.1.100), encoded by HMPREF9525_RS06730 or HMPREF9525_RS08565.
- 4-methyl-3-hydroxy-hexanoyl-ACP -> 4-methyl-trans-hex-2-enoyl-ACP + H2O in the cytosol. 4-methyl-3-hydroxy-hexanoyl-ACP hydro-lyase (EC 4.2.1.59), no gene assigned.
- 4-methyl-trans-hex-2-enoyl-ACP + H+ + NADH -> 4-methyl-hexanoyl-ACP + NAD+ in the cytosol. 4-methyl-trans-hex-2-enoyl-ACPNAD+ oxidoreductase (A-specific) (EC 1.3.1.9), encoded by HMPREF9525_RS11520.
- 4-methyl-hexanoyl-ACP + H+ + Malonyl-[acyl-carrier protein] -> 6-methyl-3-oxo-octanoyl-ACP + acyl carrier protein + CO2 in the cytosol. 4-methyl-hexanoyl-ACPmalonyl-[acyl-carrier-protein] C-acyltransferase (decarboxylating) (EC 2.3.1.41), encoded by HMPREF9525_RS08560 and HMPREF9525_RS08580.
- 6-methyl-3-oxo-octanoyl-ACP + H+ + NADPH <-> 6-methyl-3-hydroxy-octanoyl-ACP + NADP+ in the cytosol. 6-methyl-3-oxo-octanoyl-ACPNADP+ oxidoreductase (EC 1.1.1.100), encoded by HMPREF9525_RS06730 or HMPREF9525_RS08565.
- 6-methyl-3-hydroxy-octanoyl-ACP -> 6-methyl-trans-oct-2-enoyl-ACP + H2O in the cytosol. 6-methyl-3-hydroxy-octanoyl-ACP hydro-lyase (EC 4.2.1.59), no gene assigned.
- 6-methyl-trans-oct-2-enoyl-ACP + H+ + NADH -> 6-methyl-octanoyl-ACP + NAD+ in the cytosol. 6-methyl-trans-oct-2-enoyl-ACPNAD+ oxidoreductase (A-specific) (EC 1.3.1.9), encoded by HMPREF9525_RS11520.
- 6-methyl-octanoyl-ACP + H+ + Malonyl-[acyl-carrier protein] -> 8-methyl-3-oxo-decanoyl-ACP + acyl carrier protein + CO2 in the cytosol. 6-methyl-octanoyl-ACPmalonyl-[acyl-carrier-protein] C-acyltransferase (decarboxylating) (EC 2.3.1.41), encoded by HMPREF9525_RS08580 and HMPREF9525_RS08560.
- 8-methyl-3-oxo-decanoyl-ACP + H+ + NADPH <-> 8-methyl-3-hydroxy-decanoyl-ACP + NADP+ in the cytosol. 8-methyl-3-oxo-decanoyl-ACPNADP+ oxidoreductase (EC 1.1.1.100), encoded by HMPREF9525_RS08565 or HMPREF9525_RS06730.
- 8-methyl-3-hydroxy-decanoyl-ACP -> 8-methyl-trans-dec-2-enoyl-ACP + H2O in the cytosol. 8-methyl-3-hydroxy-decanoyl-ACP hydro-lyase (EC 4.2.1.59), no gene assigned.
- 8-methyl-trans-dec-2-enoyl-ACP + H+ + NADH -> 8-methyl-decanoyl-ACP + NAD+ in the cytosol. 8-methyl-trans-dec-2-enoyl-ACPNAD+ oxidoreductase (A-specific) (EC 1.3.1.9), encoded by HMPREF9525_RS11520.
- 8-methyl-decanoyl-ACP + H+ + Malonyl-[acyl-carrier protein] -> 10-methyl-3-oxo-dodecanoyl-ACP + acyl carrier protein + CO2 in the cytosol. 8-methyl-decanoyl-ACPmalonyl-[acyl-carrier-protein] C-acyltransferase (decarboxylating) (EC 2.3.1.41), encoded by HMPREF9525_RS08560 and HMPREF9525_RS08580.
- 10-methyl-3-oxo-dodecanoyl-ACP + H+ + NADPH <-> 10-methyl-3-hydroxy-dodecanoyl-ACP + NADP+ in the cytosol. 10-methyl-3-oxo-dodecanoyl-ACPNADP+ oxidoreductase (EC 1.1.1.100), encoded by HMPREF9525_RS08565 or HMPREF9525_RS06730.
- 10-methyl-3-hydroxy-dodecanoyl-ACP -> 10-methyl-trans-dodec-2-enoyl-ACP + H2O in the cytosol. 10-methyl-3-hydroxy-dodecanoyl-ACP hydro-lyase (EC 4.2.1.59), no gene assigned.
- 10-methyl-trans-dodec-2-enoyl-ACP + H+ + NADH -> 10-methyl-dodecanoyl-ACP + NAD+ in the cytosol. 10-methyl-trans-dodec-2-enoyl-ACPNAD+ oxidoreductase (A-specific) (EC 1.3.1.9), encoded by HMPREF9525_RS11520.
- 10-methyl-dodecanoyl-ACP + H+ + Malonyl-[acyl-carrier protein] -> 12-methyl-3-oxo-tetra-decanoyl-ACP + acyl carrier protein + CO2 in the cytosol. 10-methyl-dodecanoyl-ACPmalonyl-[acyl-carrier-protein] C-acyltransferase (decarboxylating) (EC 2.3.1.41), encoded by HMPREF9525_RS08580 and HMPREF9525_RS08560.
- 12-methyl-3-oxo-tetra-decanoyl-ACP + H+ + NADPH <-> 12-methyl-3-hydroxy-tetra-decanoyl-ACP + NADP+ in the cytosol. 12-methyl-3-oxo-tetra-decanoyl-ACPNADP+ oxidoreductase (EC 1.1.1.100), encoded by HMPREF9525_RS06730 or HMPREF9525_RS08565.
- 12-methyl-3-hydroxy-tetra-decanoyl-ACP -> 12-methyl-trans-tetra-dec-2-enoyl-ACP + H2O in the cytosol. 12-methyl-3-hydroxy-tetra-decanoyl-ACP hydro-lyase (EC 4.2.1.59), no gene assigned.
- 12-methyl-trans-tetra-dec-2-enoyl-ACP + H+ + NADH -> 12-methyl-tetra-decanoyl-ACP + NAD+ in the cytosol. 12-methyl-trans-tetra-dec-2-enoyl-ACPNAD+ oxidoreductase (A-specific) (EC 1.3.1.9), encoded by HMPREF9525_RS11520.
- 12-methyl-tetra-decanoyl-ACP + H+ + Malonyl-[acyl-carrier protein] -> 14-methyl-3-oxo-hexa-decanoyl-ACP + acyl carrier protein + CO2 in the cytosol. 12-methyl-tetra-decanoyl-ACPmalonyl-[acyl-carrier-protein] C-acyltransferase (decarboxylating) (EC 2.3.1.41), encoded by HMPREF9525_RS08580 and HMPREF9525_RS08560.
- 14-methyl-3-oxo-hexa-decanoyl-ACP + H+ + NADPH <-> 14-methyl-3-hydroxy-hexa-decanoyl-ACP + NADP+ in the cytosol. 14-methyl-3-oxo-hexa-decanoyl-ACPNADP+ oxidoreductase (EC 1.1.1.100), encoded by HMPREF9525_RS06730 or HMPREF9525_RS08565.
- 14-methyl-3-hydroxy-hexa-decanoyl-ACP -> 14-methyl-trans-hexa-dec-2-enoyl-ACP + H2O in the cytosol. 14-methyl-3-hydroxy-hexa-decanoyl-ACP hydro-lyase (EC 4.2.1.59), no gene assigned.
- 14-methyl-trans-hexa-dec-2-enoyl-ACP + H+ + NADH -> 14-methyl-hexa-decanoyl-ACP + NAD+ in the cytosol. 14-methyl-trans-hexa-dec-2-enoyl-ACPNAD+ oxidoreductase (A-specific) (EC 1.3.1.9), encoded by HMPREF9525_RS11520.
- H+ + NADH + trans-Dec-2-enoyl-[acyl-carrier protein] -> Decanoyl-ACP (n-C10:0ACP) + NAD+ in the cytosol. enoyl-[acyl-carrier-protein] reductase (NADH) (n-C10:0) (EC 1.3.1.9), encoded by HMPREF9525_RS11520.
- Decanoyl-ACP (n-C10:0ACP) + H+ + Malonyl-[acyl-carrier protein] -> 3-Oxododecanoyl-[acyl-carrier protein] + acyl carrier protein + CO2 in the cytosol. 3-oxoacyl-[acyl-carrier-protein] synthase (n-C12:0) (EC 2.3.1.41), encoded by HMPREF9525_RS08580 and HMPREF9525_RS08560.
- 3-Oxododecanoyl-[acyl-carrier protein] + H+ + NADPH <-> (R)-3-Hydroxydodecanoyl-[acyl-carrier protein] + NADP+ in the cytosol. 3-oxoacyl-[acyl-carrier-protein] reductase (n-C12:0) (EC 1.1.1.100), encoded by HMPREF9525_RS06730 or HMPREF9525_RS08565.
- 10-methyl-trans-undec-2-enoyl-ACP + H+ + NADH -> 10-methyl-undecanoyl-ACP + NAD+ in the cytosol. 10-methyl-trans-undec-2-enoyl-ACPNAD+ oxidoreductase (A-specific) (EC 1.3.1.9), encoded by HMPREF9525_RS11520.
- 10-methyl-undecanoyl-ACP + H+ + Malonyl-[acyl-carrier protein] -> 12-methyl-3-oxo-tridecanoyl-ACP + acyl carrier protein + CO2 in the cytosol. 10-methyl-undecanoyl-ACPmalonyl-[acyl-carrier-protein] C-acyltransferase (decarboxylating) (EC 2.3.1.41), encoded by HMPREF9525_RS08560 and HMPREF9525_RS08580.
- 12-methyl-3-oxo-tridecanoyl-ACP + H+ + NADPH <-> 12-methyl-3-hydroxy-tridecanoyl-ACP + NADP+ in the cytosol. 12-methyl-3-oxo-tridecanoyl-ACPNADP+ oxidoreductase (EC 1.1.1.100), encoded by HMPREF9525_RS06730 or HMPREF9525_RS08565.
- H+ + NADH + trans-Dodec-2-enoyl-[acyl-carrier protein] -> Dodecanoyl-ACP (n-C12:0ACP) + NAD+ in the cytosol. enoyl-[acyl-carrier-protein] reductase (NADH) (n-C12:0) (EC 1.3.1.9), encoded by HMPREF9525_RS11520.
- Dodecanoyl-ACP (n-C12:0ACP) + H+ + Malonyl-[acyl-carrier protein] -> 3-Oxotetradecanoyl-[acyl-carrier protein] + acyl carrier protein + CO2 in the cytosol. 3-oxoacyl-[acyl-carrier-protein] synthase (n-C14:0) (EC 2.3.1.41), encoded by HMPREF9525_RS08580 and HMPREF9525_RS08560.
- 3-Oxotetradecanoyl-[acyl-carrier protein] + H+ + NADPH <-> (R)-3-Hydroxytetradecanoyl-[acyl-carrier protein] + NADP+ in the cytosol. 3-oxoacyl-[acyl-carrier-protein] reductase (n-C14:0) (EC 1.1.1.100), encoded by HMPREF9525_RS08565 or HMPREF9525_RS06730.
- 12-methyl-trans-tridec-2-enoyl-ACP + H+ + NADH -> 12-methyl-tridecanoyl-ACP + NAD+ in the cytosol. 12-methyl-trans-tridec-2-enoyl-ACPNAD+ oxidoreductase (A-specific) (EC 1.3.1.9), encoded by HMPREF9525_RS11520.
- 12-methyl-tridecanoyl-ACP + H+ + Malonyl-[acyl-carrier protein] -> 14-methyl-3-oxo-pentadecanoyl-ACP + acyl carrier protein + CO2 in the cytosol. 12-methyl-tridecanoyl-ACPmalonyl-[acyl-carrier-protein] C-acyltransferase (decarboxylating) (EC 2.3.1.41), encoded by HMPREF9525_RS08580 and HMPREF9525_RS08560.
- 14-methyl-3-oxo-pentadecanoyl-ACP + H+ + NADPH <-> 14-methyl-3-hydroxy-pentadecanoyl-ACP + NADP+ in the cytosol. 14-methyl-3-oxo-pentadecanoyl-ACPNADP+ oxidoreductase (EC 1.1.1.100), encoded by HMPREF9525_RS06730 or HMPREF9525_RS08565.
- H+ + NADH + trans-Tetradec-2-enoyl-[acyl-carrier protein] -> Myristoyl-ACP (n-C14:0ACP) + NAD+ in the cytosol. enoyl-[acyl-carrier-protein] reductase (NADH) (n-C14:0) (EC 1.3.1.9), encoded by HMPREF9525_RS11520.
- H+ + Malonyl-[acyl-carrier protein] + Myristoyl-ACP (n-C14:0ACP) -> 3-Oxohexadecanoyl-[acyl-carrier protein] + acyl carrier protein + CO2 in the cytosol. 3-oxoacyl-[acyl-carrier-protein] synthase (n-C16:0) (EC 2.3.1.41), encoded by HMPREF9525_RS08560 and HMPREF9525_RS08580.
- 3-Oxohexadecanoyl-[acyl-carrier protein] + H+ + NADPH <-> R-3-hydroxypalmitoyl-[acyl-carrier protein] + NADP+ in the cytosol. 3-oxoacyl-[acyl-carrier-protein] reductase (n-C16:0) (EC 1.1.1.100), encoded by HMPREF9525_RS06730 or HMPREF9525_RS08565.
- 14-methyl-trans-pentadec-2-enoyl-ACP + H+ + NADH -> 14-methyl-pentadecanoyl-ACP + NAD+ in the cytosol. 14-methyl-trans-pentadec-2-enoyl-ACPNAD+ oxidoreductase (A-specific) (EC 1.3.1.9), encoded by HMPREF9525_RS11520.
- H+ + NADH + trans-Hexadec-2-enoyl-[acyl-carrier protein] -> NAD+ + Palmitoyl-ACP (n-C16:0ACP) in the cytosol. enoyl-[acyl-carrier-protein] reductase (NADH) (n-C16:0) (EC 1.3.1.9), encoded by HMPREF9525_RS11520.
- H+ + Malonyl-[acyl-carrier protein] + Palmitoyl-ACP (n-C16:0ACP) -> 3-Oxooctadecanoyl-[acyl-carrier protein] + acyl carrier protein + CO2 in the cytosol. 3-oxoacyl-[acyl-carrier-protein] synthase (n-C18:0) (EC 2.3.1.41), encoded by HMPREF9525_RS08580 and HMPREF9525_RS08560.
- 3-Oxooctadecanoyl-[acyl-carrier protein] + H+ + NADPH <-> (R)-3-Hydroxyoctadecanoyl-[acyl-carrier protein] + NADP+ in the cytosol. 3-oxoacyl-[acyl-carrier-protein] reductase (n-C18:0) (EC 1.1.1.100), encoded by HMPREF9525_RS06730 or HMPREF9525_RS08565.
- H+ + NADH + trans-octadec-2-enoyl-[acyl-carrier protein] -> NAD+ + Octadecanoyl-ACP (n-C18:0ACP) in the cytosol. enoyl-[acyl-carrier-protein] reductase (NADH) (n-C18:0) (EC 1.3.1.9), encoded by HMPREF9525_RS11520.
- But-2-enoyl-[acyl-carrier protein] + H+ + NADH -> Butyryl-ACP (n-C4:0ACP) + NAD+ in the cytosol. enoyl-[acyl-carrier-protein] reductase (NADH) (n-C4:0) (EC 1.3.1.9), encoded by HMPREF9525_RS11520.
- Butyryl-ACP (n-C4:0ACP) + H+ + Malonyl-[acyl-carrier protein] -> 3-Oxohexanoyl-[acyl-carrier protein] + acyl carrier protein + CO2 in the cytosol. 3-oxoacyl-[acyl-carrier-protein] synthase (n-C6:0) (EC 2.3.1.41), encoded by HMPREF9525_RS08560 and HMPREF9525_RS08580.
- 3-Oxohexanoyl-[acyl-carrier protein] + H+ + NADPH <-> (R)-3-Hydroxyhexanoyl-[acyl-carrier protein] + NADP+ in the cytosol. 3-oxoacyl-[acyl-carrier-protein] reductase (n-C6:0) (EC 1.1.1.100), encoded by HMPREF9525_RS08565 or HMPREF9525_RS06730.
- 4-methyl-trans-pent-2-enoyl-ACP + H+ + NADH -> 4-methyl-pentanoyl-ACP + NAD+ in the cytosol. 4-methyl-trans-pent-2-enoyl-ACPNAD+ oxidoreductase (A-specific) (EC 1.3.1.9), encoded by HMPREF9525_RS11520.
- 4-methyl-pentanoyl-ACP + H+ + Malonyl-[acyl-carrier protein] -> 6-methyl-3-oxo-heptanoyl-ACP + acyl carrier protein + CO2 in the cytosol. 4-methyl-pentanoyl-ACPmalonyl-[acyl-carrier-protein] C-acyltransferase (decarboxylating) (EC 2.3.1.41), encoded by HMPREF9525_RS08560 and HMPREF9525_RS08580.
- 6-methyl-3-oxo-heptanoyl-ACP + H+ + NADPH <-> 6-methyl-3-hydroxy-heptanoyl-ACP + NADP+ in the cytosol. 6-methyl-3-oxo-heptanoyl-ACPNADP+ oxidoreductase (EC 1.1.1.100), encoded by HMPREF9525_RS08565 or HMPREF9525_RS06730.
- H+ + NADH + trans-Hex-2-enoyl-[acyl-carrier protein] -> Hexanoyl-ACP (n-C6:0ACP) + NAD+ in the cytosol. enoyl-[acyl-carrier-protein] reductase (NADH) (n-C6:0) (EC 1.3.1.9), encoded by HMPREF9525_RS11520.
- H+ + Hexanoyl-ACP (n-C6:0ACP) + Malonyl-[acyl-carrier protein] -> 3-Oxooctanoyl-[acyl-carrier protein] + acyl carrier protein + CO2 in the cytosol. 3-oxoacyl-[acyl-carrier-protein] synthase (n-C8:0) (EC 2.3.1.41), encoded by HMPREF9525_RS08580 and HMPREF9525_RS08560.
- 3-Oxooctanoyl-[acyl-carrier protein] + H+ + NADPH <-> (R)-3-Hydroxyoctanoyl-[acyl-carrier protein] + NADP+ in the cytosol. 3-oxoacyl-[acyl-carrier-protein] reductase (n-C8:0) (EC 1.1.1.100), encoded by HMPREF9525_RS08565 or HMPREF9525_RS06730.
- 6-methyl-trans-hept-2-enoyl-ACP + H+ + NADH -> 6-methyl-heptanoyl-ACP + NAD+ in the cytosol. 6-methyl-trans-hept-2-enoyl-ACPNAD+ oxidoreductase (A-specific) (EC 1.3.1.9), encoded by HMPREF9525_RS11520.
- 6-methyl-heptanoyl-ACP + H+ + Malonyl-[acyl-carrier protein] -> 8-methyl-3-oxo-nonanoyl-ACP + acyl carrier protein + CO2 in the cytosol. 6-methyl-heptanoyl-ACPmalonyl-[acyl-carrier-protein] C-acyltransferase (decarboxylating) (EC 2.3.1.41), encoded by HMPREF9525_RS08560 and HMPREF9525_RS08580.
- 8-methyl-3-oxo-nonanoyl-ACP + H+ + NADPH <-> 8-methyl-3-hydroxy-nonanoyl-ACP + NADP+ in the cytosol. 8-methyl-3-oxo-nonanoyl-ACPNADP+ oxidoreductase (EC 1.1.1.100), encoded by HMPREF9525_RS08565 or HMPREF9525_RS06730.
- H+ + NADH + trans-Oct-2-enoyl-[acyl-carrier protein] -> NAD+ + Octanoyl-ACP (n-C8:0ACP) in the cytosol. enoyl-[acyl-carrier-protein] reductase (NADH) (n-C8:0) (EC 1.3.1.9), encoded by HMPREF9525_RS11520.
- H+ + Malonyl-[acyl-carrier protein] + Octanoyl-ACP (n-C8:0ACP) -> 3-Oxodecanoyl-[acyl-carrier protein] + acyl carrier protein + CO2 in the cytosol. 3-oxoacyl-[acyl-carrier-protein] synthase (n-C10:0) (EC 2.3.1.41), encoded by HMPREF9525_RS08580 and HMPREF9525_RS08560.
- 3-Oxodecanoyl-[acyl-carrier protein] + H+ + NADPH <-> (R)-3-Hydroxydecanoyl-[acyl-carrier protein] + NADP+ in the cytosol. 3-oxoacyl-[acyl-carrier-protein] reductase (n-C10:0) (EC 1.1.1.100), encoded by HMPREF9525_RS08565 or HMPREF9525_RS06730.
- 8-methyl-trans-non-2-enoyl-ACP + H+ + NADH -> 8-methyl-nonanoyl-ACP + NAD+ in the cytosol. 8-methyl-trans-non-2-enoyl-ACPNAD+ oxidoreductase (A-specific) (EC 1.3.1.9), encoded by HMPREF9525_RS11520.
- 8-methyl-nonanoyl-ACP + H+ + Malonyl-[acyl-carrier protein] -> 10-methyl-3-oxo-undecanoyl-ACP + acyl carrier protein + CO2 in the cytosol. 8-methyl-nonanoyl-ACPmalonyl-[acyl-carrier-protein] C-acyltransferase (decarboxylating) (EC 2.3.1.41), encoded by HMPREF9525_RS08580 and HMPREF9525_RS08560.
- 10-methyl-3-oxo-undecanoyl-ACP + H+ + NADPH <-> 10-methyl-3-hydroxy-undecanoyl-ACP + NADP+ in the cytosol. 10-methyl-3-oxo-undecanoyl-ACPNADP+ oxidoreductase (EC 1.1.1.100), encoded by HMPREF9525_RS06730 or HMPREF9525_RS08565.
- ATP + CoA + tetradecanoate (n-C14:0) -> AMP + Diphosphate + Tetradecanoyl-CoA (n-C14:0CoA) in the cytosol. Fatty-Acid- Coenzyme A Ligase (Tetradecanoate) (EC 6.2.1.3), encoded by HMPREF9525_RS07840.
- ATP + CoA + Hexadecanoate (n-C16:0) -> AMP + Palmitoyl-CoA (n-C16:0CoA) + Diphosphate in the cytosol. C160 Fatty Acid Activation (EC 6.2.1.3), encoded by HMPREF9525_RS07840.
- ATP + CoA + Hexadecenoate (n-C16:1) <-> AMP + Hexadecenoyl-CoA (n-C16:1CoA) + Diphosphate in the cytosol. Fatty-Acid- Coenzyme A Ligase (Hexadecenoate), encoded by HMPREF9525_RS07840.
- ATP + CoA + octadecanoate (n-C18:0) -> AMP + Diphosphate + Stearoyl-CoA (n-C18:0CoA) in the cytosol. C180 Fatty Acid Activation (EC 6.2.1.3), encoded by HMPREF9525_RS07840.
- ATP + CoA + octadecenoate (n-C18:1) -> AMP + Octadecenoyl-CoA (n-C18:1CoA) + Diphosphate in the cytosol. C181 Fatty Acid Activation (EC 6.2.1.3), encoded by HMPREF9525_RS07840.
- ATP + CoA + Fatty acid (Anteiso-C15:0) <-> fa4coa,Anteiso-C15:0 CoA Anteisopentadecanoyl-CoA + AMP + Diphosphate in the cytosol. fatty-acid--CoA ligase (ANTEISO15) (EC 6.2.1.3), encoded by HMPREF9525_RS07840.
- ATP + CoA + Fatty acid (Anteiso-C17:0) <-> fa12coa,Anteiso-C17:0 CoA Anteisoheptadecanoyl-CoA + AMP + Diphosphate in the cytosol. fatty-acid--CoA ligase (ANTEISO17) (EC 6.2.1.3), encoded by HMPREF9525_RS07840.
- ATP + CoA + Fatty acid (Iso-C14:0) <-> AMP + fa1coa,Iso-C14:0 CoA Isotetradecanoyl-CoA + Diphosphate in the cytosol. fatty-acid--CoA ligase (ISO14) (EC 6.2.1.3), encoded by HMPREF9525_RS07840.
- ATP + CoA + Fatty acid (Iso-C15:0) <-> AMP + fa3coa,Iso-C15:0 CoA Isopentadecanoyl-CoA + Diphosphate in the cytosol. fatty-acid--CoA ligase (ISO15) (EC 6.2.1.3), encoded by HMPREF9525_RS07840.
- ATP + CoA + Fatty acid (iso-C16:0) <-> AMP + fa6coa,Iso-C16:0 CoA Isohexadecanoyl-CoA + Diphosphate in the cytosol. fatty-acid--CoA ligase (ISO16) (EC 6.2.1.3), encoded by HMPREF9525_RS07840.
- ATP + CoA + Fatty acid (Iso-C17:0) <-> AMP + fa11coa, Iso-C17:0 CoA Isoheptadecanoyl-CoA + Diphosphate in the cytosol. fatty-acid--CoA ligase (ISO17) (EC 6.2.1.3), encoded by HMPREF9525_RS07840.
- Acetyl-ACP + H+ + Malonyl-[acyl-carrier protein] -> acyl carrier protein + Acetoacetyl-ACP + CO2 in the cytosol. beta-ketoacyl-ACP synthase (EC 2.3.1.41), encoded by HMPREF9525_RS08560 and HMPREF9525_RS08580.
- Acetoacetyl-ACP + H+ + NADPH <-> (3R)-3-Hydroxyacyl-[acyl-carrier protein] + NADP+ in the cytosol. 3-oxoacyl-[acyl-carrier-protein] reductase (n-C4:0) (EC 1.1.1.100), encoded by HMPREF9525_RS08565 or HMPREF9525_RS06730.
- arachidyl coenzyme A + H2O <-> arachidate + CoA + H+ in the cytosol. Palmitoyl Coenzyme A Hydrolase, encoded by WP_002289317.1.

Subsystem: Fatty acid synthesis